A KEGG organism pathway
Organism: Rickettsia typhi B9991CWPP (Prokaryotes > Bacteria > Alphaproteobacteria > Rickettsia) (part 3 of 3)
Projected from a reference pathway through KEGG orthologs, so not all of it need apply to this organism.

Further reactions
Malonyl-[acyl-carrier protein] + Hexadecanoyl-[acp] <=> 3-Oxostearoyl-[acp]. Hexadecanoyl-[acp] + Malonyl-[acyl-carrier protein] <=> 3-Oxostearoyl-[acp] + Acyl-carrier protein + CO2 (R07762, EC 2.3.1.179). Catalysed by 3-oxoacyl-[acyl-carrier-protein] synthase II: RTB9991CWPP_03610.
3-Oxostearoyl-[acp] <=> (3R)-3-Hydroxyoctadecanoyl-[acyl-carrier protein]. 3-Oxostearoyl-[acp] + NADPH + H+ <=> (3R)-3-Hydroxyoctadecanoyl-[acyl-carrier protein] + NADP+ (R07763, EC 1.1.1.100). Catalysed by 3-oxoacyl-[acyl-carrier protein] reductase: fabG.
(3R)-3-Hydroxyoctadecanoyl-[acyl-carrier protein] <=> (2E)-Octadecenoyl-[acp]. (3R)-3-Hydroxyoctadecanoyl-[acyl-carrier protein] <=> (2E)-Octadecenoyl-[acp] + H2O (R07764, EC 2.3.1.-, 4.2.1.-). Catalysed by 3-hydroxyacyl-[acyl-carrier-protein] dehydratase: fabZ.
(2E)-Octadecenoyl-[acp] <=> Octadecanoyl-[acyl-carrier protein]. (2E)-Octadecenoyl-[acp] + NADH + H+ <=> Octadecanoyl-[acyl-carrier protein] + NAD+ (R07765, EC 1.3.1.9). Catalysed by enoyl-[acyl-carrier protein] reductase I: RTB9991CWPP_01735.
CoA <=> Acyl-carrier protein. CoA + Apo-[acyl-carrier protein] <=> Adenosine 3',5'-bisphosphate + Acyl-carrier protein (R01625, EC 2.7.8.7). Catalysed by holo-[acyl-carrier protein] synthase: acpS (RTB9991CWPP_02730).
(S)-3-Hydroxybutanoyl-CoA <=> (R)-3-Hydroxybutanoyl-CoA (R03276, EC 5.1.2.3). Catalysed by 3-hydroxyacyl-CoA dehydrogenase / enoyl-CoA hydratase / 3-hydroxybutyryl-CoA epimerase: RTB9991CWPP_02640.
(R)-3-Hydroxybutanoyl-CoA <=> Poly-beta-hydroxybutyrate. n (R)-3-Hydroxybutanoyl-CoA <=> Poly-beta-hydroxybutyrate + n CoA (R04254, EC 2.3.1.304). Catalysed by poly[(R)-3-hydroxyalkanoate] polymerase subunit PhaC: RTB9991CWPP_03475, RTB9991CWPP_03880.
Poly-beta-hydroxybutyrate <=> (R)-3-((R)-3-Hydroxybutanoyloxy)butanoate. Poly-beta-hydroxybutyrate + H2O <=> Poly[(R)-3-hydroxybutanoate]x + (R)-3-((R)-3-Hydroxybutanoyloxy)butanoate (R05118, EC 3.1.1.75). Catalysed by poly(3-hydroxybutyrate) depolymerase: RTB9991CWPP_03245.
Propanoyl-CoA <=> Propanoyl phosphate. Propanoyl-CoA + Orthophosphate <=> Propanoyl phosphate + CoA (R00921, EC 2.3.1.8). Catalysed by phosphate acetyltransferase: RTB9991CWPP_00125.
2-Oxoglutarate <=> L-Glutamate. L-Glutamate + NAD+ + H2O <=> 2-Oxoglutarate + Ammonia + NADH + H+ (R00243, EC 1.4.1.2). Catalysed by glutamate dehydrogenase: RTB9991CWPP_03580.
(4R)-4-Hydroxy-2-oxoglutarate <=> L-erythro-4-Hydroxyglutamate. L-erythro-4-Hydroxyglutamate + 2-Oxoglutarate <=> (4R)-4-Hydroxy-2-oxoglutarate + L-Glutamate (R05052, EC 2.6.1.1). Catalysed by aspartate aminotransferase: RTB9991CWPP_00215.
alpha-D-Ribose 1,2-cyclic phosphate 5-phosphate <=> D-Ribose 1,5-bisphosphate. alpha-D-Ribose 1,2-cyclic phosphate 5-phosphate + H2O <=> D-Ribose 1,5-bisphosphate (R10205, EC 3.1.4.55). Catalysed by phosphoribosyl 1,2-cyclic phosphate phosphodiesterase: RTB9991CWPP_04130.
Pyruvate <=> Acetyl-CoA. Pyruvate + CoA + NAD+ <=> Acetyl-CoA + CO2 + NADH + H+ (R00209, EC 1.2.1.104). Catalysed by pyruvate dehydrogenase E1 component subunit alpha: RTB9991CWPP_01230; pyruvate dehydrogenase E1 component subunit beta: RTB9991CWPP_01235; dihydrolipoyl dehydrogenase: RTB9991CWPP_02205, RTB9991CWPP_03810; pyruvate dehydrogenase E2 component (dihydrolipoyllysine-residue acetyltransferase): RTB9991CWPP_02505.
L-Cysteate <=> 3-Sulfopyruvate. L-Cysteate + 2-Oxoglutarate <=> 3-Sulfopyruvate + L-Glutamate (R02433, EC 2.6.1.1). Catalysed by aspartate aminotransferase: RTB9991CWPP_00215.
D-Alanine <=> D-Alanyl-D-alanine. ATP + 2 D-Alanine <=> ADP + Orthophosphate + D-Alanyl-D-alanine (R01150, EC 6.3.2.4). Catalysed by D-alanine-D-alanine ligase: ddl (RTB9991CWPP_01175).
3-Sulfinylpyruvate <=> 3-Sulfino-L-alanine. 3-Sulfino-L-alanine + 2-Oxoglutarate <=> 3-Sulfinylpyruvate + L-Glutamate (R02619, EC 2.6.1.1). Catalysed by aspartate aminotransferase: RTB9991CWPP_00215.
L-Cysteine + [Enzyme]-cysteine <=> [Enzyme]-S-sulfanylcysteine. [Enzyme]-cysteine + L-Cysteine <=> [Enzyme]-S-sulfanylcysteine + L-Alanine (R07460, EC 2.8.1.7). Catalysed by cysteine desulfurase: RTB9991CWPP_02320, RTB9991CWPP_02325.
Mercaptopyruvate <=> L-Cysteine. L-Cysteine + 2-Oxoglutarate <=> Mercaptopyruvate + Glutamate (R00896, EC 2.6.1.1). Catalysed by aspartate aminotransferase: RTB9991CWPP_00215.
2-Oxoglutarate <=> Succinyl-CoA. 2-Oxoglutarate + CoA + NAD+ <=> Succinyl-CoA + CO2 + NADH + H+ (R08549, EC 1.2.1.105). Catalysed by 2-oxoglutarate dehydrogenase E1 component: sucA; dihydrolipoyl dehydrogenase: RTB9991CWPP_02205, RTB9991CWPP_03810; 2-oxoglutarate dehydrogenase E2 component (dihydrolipoamide succinyltransferase): RTB9991CWPP_00830.
2-Methylprop-2-enoyl-CoA <=> (S)-3-Hydroxyisobutyryl-CoA. 2-Methylprop-2-enoyl-CoA + H2O <=> (S)-3-Hydroxyisobutyryl-CoA (R04224, EC 4.2.1.17). Catalysed by 3-hydroxyacyl-CoA dehydrogenase / enoyl-CoA hydratase / 3-hydroxybutyryl-CoA epimerase: RTB9991CWPP_02640.
Phosphatidylcholine <=> Phosphatidate. Phosphatidylcholine + H2O <=> Phosphatidate + Choline (R01310, EC 3.1.4.4). Catalysed by phospholipase D: RTB9991CWPP_03875.
Mandelonitrile <=> Prunasin. Prunasin + H2O <=> Mandelonitrile + D-Glucose (R02558, EC 3.2.1.21). Catalysed by beta-glucosidase: RTB9991CWPP_03365.
Prunasin <=> Amygdalin. Prunasin + D-Glucose <=> Amygdalin + H2O (R02985, EC 3.2.1.21). Catalysed by beta-glucosidase: RTB9991CWPP_03365.
Quercetin <=> Isoquercitrin. Isoquercitrin + H2O <=> Quercetin + beta-D-Glucose (R13065, EC 3.2.1.21). Catalysed by beta-glucosidase: RTB9991CWPP_03365.
Itaconate <=> Itaconyl-CoA. ATP + Itaconate + CoA <=> ADP + Orthophosphate + Itaconyl-CoA (R02404, EC 6.2.1.5). Catalysed by succinyl-CoA synthetase alpha subunit: RTB9991CWPP_02070; succinyl-CoA synthetase beta subunit: sucC.
Guanosine 3'-diphosphate 5'-triphosphate <=> Guanosine 3',5'-bis(diphosphate). Guanosine 3'-diphosphate 5'-triphosphate + H2O <=> Guanosine 3',5'-bis(diphosphate) + Orthophosphate (R03409, EC 3.6.1.11, 3.6.1.40). Catalysed by exopolyphosphatase / guanosine-5'-triphosphate,3'-diphosphate pyrophosphatase: RTB9991CWPP_01390.
dGTP <=> Deoxyguanosine. dGTP + H2O <=> Deoxyguanosine + Triphosphate (R01856, EC 3.1.5.1). Catalysed by dGTPase: RTB9991CWPP_00320.
Folinic acid <=> 5,10-Methenyltetrahydrofolate. ATP + Folinic acid + H+ <=> ADP + Orthophosphate + 5,10-Methenyltetrahydrofolate (R02301, EC 6.3.3.2). Catalysed by 5-formyltetrahydrofolate cyclo-ligase: RTB9991CWPP_02210.
Tetrahydrofolate <=> 10-Formyltetrahydrofolate. L-Methionyl-tRNA + 10-Formyltetrahydrofolate <=> Tetrahydrofolate + N-Formylmethionyl-tRNA (R03940, EC 2.1.2.9). Catalysed by methionyl-tRNA formyltransferase: fmt (RTB9991CWPP_00980).
Adenosine <=> Adenine. Adenosine + Orthophosphate <=> Adenine + alpha-D-Ribose 1-phosphate (R01561, EC 2.4.2.1). Catalysed by purine-nucleoside/S-methyl-5'-thioadenosine phosphorylase / adenosine deaminase: RTB9991CWPP_02350.
dADP <=> dAMP. ATP + dAMP <=> ADP + dADP (R01547, EC 2.7.4.3). Catalysed by adenylate kinase: adk.
Dimethylallyl diphosphate <=> tRNA containing 6-isopentenyladenosine. Dimethylallyl diphosphate + tRNA adenine <=> Diphosphate + tRNA containing 6-isopentenyladenosine (R01122, EC 2.5.1.75). Catalysed by tRNA dimethylallyltransferase: miaA (RTB9991CWPP_02420).
CTP <=> CMP. CTP + H2O <=> CMP + Diphosphate (R00515, EC 3.6.1.-). Catalysed by nucleoside triphosphate pyrophosphatase: RTB9991CWPP_03855.
CDP <=> CMP. ATP + CMP <=> ADP + CDP (R00512, EC 2.7.4.25). Catalysed by CMP/dCMP kinase: cmk (RTB9991CWPP_02470).
dCTP <=> dUTP. dCTP + H2O <=> dUTP + Ammonia (R02325, EC 3.5.4.13). Catalysed by dCTP deaminase: dcd (RTB9991CWPP_00295).
dUDP <=> dUMP. ATP + dUMP <=> ADP + dUDP (R02098, EC 2.7.4.9). Catalysed by dTMP kinase: tmk.
L-Serine <=> 5,10-Methylenetetrahydromethanopterin. L-Serine + 5,6,7,8-Tetrahydromethanopterin <=> 5,10-Methylenetetrahydromethanopterin + Glycine + H2O (R09099, EC 2.1.2.1). Catalysed by glycine hydroxymethyltransferase: glyA.
Uroporphyrinogen I <=> Coproporphyrinogen I. Uroporphyrinogen I <=> Coproporphyrinogen I + 4 CO2 (R04972, EC 4.1.1.37). Catalysed by uroporphyrinogen decarboxylase: hemE.
UMP <=> UTP. UTP + H2O <=> UMP + Diphosphate (R00662, EC 3.6.1.-). Catalysed by nucleoside triphosphate pyrophosphatase: RTB9991CWPP_03855.
Thiamin diphosphate <=> Thiamin triphosphate. Thiamin diphosphate + ADP <=> Thiamin triphosphate + AMP (R11319, EC 2.7.4.3). Catalysed by adenylate kinase: adk.
Inositol 1-phosphate <=> myo-Inositol. Inositol 1-phosphate + H2O <=> myo-Inositol + Orthophosphate (R01185, EC 3.1.3.25). Catalysed by myo-inositol-1(or 4)-monophosphatase: RTB9991CWPP_01125.
2-Polyprenyl-6-methoxyphenol <=> 2-Polyprenyl-6-methoxy-1,4-benzoquinone. 2-Polyprenyl-6-methoxyphenol + Oxygen <=> 2-Polyprenyl-6-methoxy-1,4-benzoquinone + H2O (R08773, EC 1.14.13.-). Catalysed by 2-octaprenyl-6-methoxyphenol hydroxylase: RTB9991CWPP_02645.
2-Polyprenyl-6-methoxy-1,4-benzoquinone <=> 2-Polyprenyl-3-methyl-6-methoxy-1,4-benzoquinone. 2-Polyprenyl-6-methoxy-1,4-benzoquinone + S-Adenosyl-L-methionine <=> 2-Polyprenyl-3-methyl-6-methoxy-1,4-benzoquinone + S-Adenosyl-L-homocysteine (R08774). Catalysed by demethylmenaquinone methyltransferase / 2-methoxy-6-polyprenyl-1,4-benzoquinol methylase: ubiE.
2-Polyprenyl-3-methyl-6-methoxy-1,4-benzoquinone <=> 2-Polyprenyl-3-methyl-5-hydroxy-6-methoxy-1,4-benzoquinone. 2-Polyprenyl-3-methyl-6-methoxy-1,4-benzoquinone + Reduced acceptor + Oxygen <=> 2-Polyprenyl-3-methyl-5-hydroxy-6-methoxy-1,4-benzoquinone + Acceptor + H2O (R08775, EC 1.14.13.-). Catalysed by 3-demethoxyubiquinol 3-hydroxylase: RTB9991CWPP_00880.
Links Ubiquinol and Ubiquinone. 2 Ubiquinol + Oxygen + 4 H+ <=> 2 Ubiquinone + 2 H2O + 4 H+ (R11325, EC 7.1.1.7). Catalysed by cytochrome bd ubiquinol oxidase subunit I: RTB9991CWPP_01010; cytochrome bd ubiquinol oxidase subunit II: RTB9991CWPP_01015.
meso-2,6-Diaminoheptanedioate <=> UDP-N-acetylmuramoyl-L-alanyl-gamma-D-glutamyl-meso-2,6-diaminopimelate. ATP + UDP-N-acetylmuramoyl-L-alanyl-D-glutamate + meso-2,6-Diaminoheptanedioate <=> ADP + Orthophosphate + UDP-N-acetylmuramoyl-L-alanyl-gamma-D-glutamyl-meso-2,6-diaminopimelate (R02788, EC 6.3.2.13). Catalysed by UDP-N-acetylmuramoyl-L-alanyl-D-glutamate--2,6-diaminopimelate ligase: murE (RTB9991CWPP_02820).
UDP-N-acetylmuramoyl-L-alanyl-gamma-D-glutamyl-meso-2,6-diaminopimelate <=> UDP-N-acetylmuramoyl-L-alanyl-D-glutamyl-6-carboxy-L-lysyl-D-alanyl-D-alanine. ATP + UDP-N-acetylmuramoyl-L-alanyl-gamma-D-glutamyl-meso-2,6-diaminopimelate + D-Alanyl-D-alanine <=> ADP + Orthophosphate + UDP-N-acetylmuramoyl-L-alanyl-D-glutamyl-6-carboxy-L-lysyl-D-alanyl-D-alanine (R04617, EC 6.3.2.10). Catalysed by UDP-N-acetylmuramoyl-tripeptide--D-alanyl-D-alanine ligase: RTB9991CWPP_02815.
UDP-N-acetylmuramoyl-L-alanyl-D-glutamyl-6-carboxy-L-lysyl-D-alanyl-D-alanine <=> Undecaprenyl-diphospho-N-acetylmuramoyl-L-alanyl-D-glutamyl-meso-2,6-diaminopimeloyl-D-alanyl-D-alanine. UDP-N-acetylmuramoyl-L-alanyl-D-glutamyl-6-carboxy-L-lysyl-D-alanyl-D-alanine + di-trans,poly-cis-Undecaprenyl phosphate <=> UMP + Undecaprenyl-diphospho-N-acetylmuramoyl-L-alanyl-D-glutamyl-meso-2,6-diaminopimeloyl-D-alanyl-D-alanine (R05630, EC 2.7.8.13). Catalysed by phospho-N-acetylmuramoyl-pentapeptide-transferase: mraY (RTB9991CWPP_02810).
Undecaprenyl-diphospho-N-acetylmuramoyl-L-alanyl-D-glutamyl-meso-2,6-diaminopimeloyl-D-alanyl-D-alanine <=> Undecaprenyl-diphospho-N-acetylmuramoyl-(N-acetylglucosamine)-L-alanyl-D-glutamyl-meso-2,6-diaminopimeloyl-D-alanyl-D-alanine. Undecaprenyl-diphospho-N-acetylmuramoyl-L-alanyl-D-glutamyl-meso-2,6-diaminopimeloyl-D-alanyl-D-alanine + UDP-N-acetyl-alpha-D-glucosamine <=> Undecaprenyl-diphospho-N-acetylmuramoyl-(N-acetylglucosamine)-L-alanyl-D-glutamyl-meso-2,6-diaminopimeloyl-D-alanyl-D-alanine + UDP (R05032, EC 2.4.1.227). Catalysed by UDP-N-acetylglucosamine--N-acetylmuramyl-(pentapeptide) pyrophosphoryl-undecaprenol N-acetylglucosamine transferase: murG (RTB9991CWPP_01970).
Cellobiose <=> D-Glucose. Cellobiose + H2O <=> 2 D-Glucose (R00306, EC 3.2.1.21). Catalysed by beta-glucosidase: RTB9991CWPP_03365.
Cellodextrin <=> Cellobiose. Cellodextrin + (n-2) H2O <=> (n-2) D-Glucose + Cellobiose (R02887, EC 3.2.1.21). Catalysed by beta-glucosidase: RTB9991CWPP_03365.
beta-D-Glucoside <=> D-Glucose. beta-D-Glucoside + H2O <=> D-Glucose + ROH (R03527, EC 3.2.1.21). Catalysed by beta-glucosidase: RTB9991CWPP_03365.
NAD+ <=> NADP+. ATP + NAD+ <=> ADP + NADP+ (R00104, EC 2.7.1.23). Catalysed by NAD+ kinase: ppnK (RTB9991CWPP_02110).
NAD+ <=> NADP+. NADPH + NAD+ + H+ <=> NADP+ + NADH + H+ (R13176, EC 7.1.1.1). Catalysed by proton-translocating NAD(P)+ transhydrogenase subunit alpha: RTB9991CWPP_04090, RTB9991CWPP_04095; proton-translocating NAD(P)+ transhydrogenase subunit beta: RTB9991CWPP_00270.
dGDP <=> dGMP. ATP + dGMP <=> ADP + dGDP (R02090, EC 2.7.4.8). Catalysed by guanylate kinase: gmk.
dCDP <=> dCMP. ATP + dCMP <=> ADP + dCDP (R01665, EC 2.7.4.25). Catalysed by CMP/dCMP kinase: cmk.
L-Alanine <=> D-Alanine (R00401, EC 5.1.1.1). Catalysed by alanine racemase: alr (RTB9991CWPP_00195).
dTTP <=> dTMP. dTTP + H2O <=> dTMP + Diphosphate (R11323, EC 3.6.1.-). Catalysed by nucleoside triphosphate pyrophosphatase: RTB9991CWPP_03855.
3-Hydroxypimeloyl-CoA <=> 3-Oxopimeloyl-CoA. 3-Hydroxypimeloyl-CoA + NAD+ <=> 3-Oxopimeloyl-CoA + NADH + H+ (R05305, EC 1.1.1.35). Catalysed by 3-hydroxyacyl-CoA dehydrogenase / enoyl-CoA hydratase / 3-hydroxybutyryl-CoA epimerase: RTB9991CWPP_02640.
Biotin <=> Biotinyl-5'-AMP. ATP + Biotin <=> Diphosphate + Biotinyl-5'-AMP (R01074, EC 6.3.4.15). Catalysed by BirA family transcriptional regulator, biotin operon repressor / biotin---[acetyl-CoA-carboxylase] ligase: RTB9991CWPP_02525.
Biotinyl-5'-AMP <=> Holo-[carboxylase]. Biotinyl-5'-AMP + Apo-[carboxylase] <=> AMP + Holo-[carboxylase] (R05145, EC 6.3.4.15). Catalysed by BirA family transcriptional regulator, biotin operon repressor / biotin---[acetyl-CoA-carboxylase] ligase: RTB9991CWPP_02525.
Naringenin <=> Naringenin 7-O-beta-D-glucoside. Naringenin 7-O-beta-D-glucoside + H2O <=> Naringenin + beta-D-Glucose (R13081, EC 3.2.1.21). Catalysed by beta-glucosidase: RTB9991CWPP_03365.
(S)-4-Hydroxymandelonitrile <=> Dhurrin. Dhurrin + H2O <=> (S)-4-Hydroxymandelonitrile + beta-D-Glucose (R10035, EC 3.2.1.21). Catalysed by beta-glucosidase: RTB9991CWPP_03365.
Reduced FMN <=> Prenylated FMNH2. Dimethylallyl phosphate + Reduced FMN <=> Prenylated FMNH2 + Orthophosphate (R11225, EC 2.5.1.129). Catalysed by flavin prenyltransferase: RTB9991CWPP_02565.
Propanoate <=> Propanoyl phosphate. ATP + Propanoate <=> ADP + Propanoyl phosphate (R01353, EC 2.7.2.1). Catalysed by acetate kinase: RTB9991CWPP_00120.
myo-Inositol 4-phosphate <=> myo-Inositol. myo-Inositol 4-phosphate + H2O <=> myo-Inositol + Orthophosphate (R01186, EC 3.1.3.25). Catalysed by myo-inositol-1(or 4)-monophosphatase: RTB9991CWPP_01125.
3'-Phosphoadenylyl sulfate <=> Adenylyl sulfate. 3'-Phosphoadenylyl sulfate + H2O <=> Adenylyl sulfate + Orthophosphate (R00508, EC 3.1.3.7). Catalysed by 3'(2'), 5'-bisphosphate nucleotidase: RTB9991CWPP_01405.
sn-Glycerol 3-phosphate <=> Glycerone phosphate. sn-Glycerol 3-phosphate + NAD+ <=> Glycerone phosphate + NADH + H+ (R00842, EC 1.1.1.94). Catalysed by glycerol-3-phosphate dehydrogenase (NAD(P)+): gpsA (RTB9991CWPP_02120).
sn-Glycerol 3-phosphate <=> Glycerone phosphate. sn-Glycerol 3-phosphate + NADP+ <=> Glycerone phosphate + NADPH + H+ (R00844, EC 1.1.1.94). Catalysed by glycerol-3-phosphate dehydrogenase (NAD(P)+): gpsA.
Phosphatidylethanolamine <=> Phosphatidate. Phosphatidylethanolamine + H2O <=> Ethanolamine + Phosphatidate (R02051, EC 3.1.4.4). Catalysed by phospholipase D: RTB9991CWPP_03875.
Phosphatidylglycerophosphate <=> Phosphatidylglycerol. Phosphatidylglycerophosphate + H2O <=> Phosphatidylglycerol + Orthophosphate (R02029, EC 3.1.3.27). Catalysed by phosphatidylglycerophosphatase A: RTB9991CWPP_03535.
CDP-diacylglycerol + Phosphatidylglycerol <=> Cardiolipin. Phosphatidylglycerol + CDP-diacylglycerol <=> Cardiolipin + CMP (R02030, EC 2.7.8.41). Catalysed by cardiolipin synthase (CMP-forming): RTB9991CWPP_00395.
Cys-Gly <=> Glycine + L-Cysteine. Cys-Gly + H2O <=> L-Cysteine + Glycine (R00899, EC 3.4.11.1). Catalysed by leucyl aminopeptidase: RTB9991CWPP_00645.
Glutathione <=> R-S-Glutathione. RX + Glutathione <=> Halide + R-S-Glutathione (R03522, EC 2.5.1.18). Catalysed by glutathione S-transferase: RTB9991CWPP_02335.
R-S-Cysteinylglycine <=> S-Substituted L-cysteine. R-S-Cysteinylglycine + H2O <=> S-Substituted L-cysteine + Glycine (R04951, EC 3.4.11.1). Catalysed by leucyl aminopeptidase: RTB9991CWPP_00645.
ITP <=> IDP. ATP + IDP <=> ADP + ITP (R00722, EC 2.7.4.6). Catalysed by nucleoside-diphosphate kinase: ndk.
Acyl-[acyl-carrier protein] <=> trans-2,3-Dehydroacyl-[acyl-carrier protein]. Acyl-[acyl-carrier protein] + NADP+ <=> trans-2,3-Dehydroacyl-[acyl-carrier protein] + NADPH + H+ (R01404, EC 1.3.1.10). Catalysed by enoyl-[acyl-carrier protein] reductase I: RTB9991CWPP_01735.
3-Oxoacyl-[acyl-carrier protein] <=> (3R)-3-Hydroxyacyl-[acyl-carrier protein]. (3R)-3-Hydroxyacyl-[acyl-carrier protein] + NADP+ <=> 3-Oxoacyl-[acyl-carrier protein] + NADPH + H+ (R02767, EC 1.1.1.100). Catalysed by 3-oxoacyl-[acyl-carrier protein] reductase: fabG.
(3R)-3-Hydroxyacyl-[acyl-carrier protein] <=> trans-2,3-Dehydroacyl-[acyl-carrier protein]. (3R)-3-Hydroxyacyl-[acyl-carrier protein] <=> trans-2,3-Dehydroacyl-[acyl-carrier protein] + H2O (R10208, EC 4.2.1.59). Catalysed by 3-hydroxyacyl-[acyl-carrier-protein] dehydratase: fabZ.
UDP-N-acetylmuramoyl-L-alanine <=> UDP-N-acetylmuramoyl-L-alanyl-D-glutamate. ATP + UDP-N-acetylmuramoyl-L-alanine + D-Glutamate <=> ADP + Orthophosphate + UDP-N-acetylmuramoyl-L-alanyl-D-glutamate (R02783, EC 6.3.2.9). Catalysed by UDP-N-acetylmuramoylalanine--D-glutamate ligase: murD (RTB9991CWPP_01960).
UDP-N-acetylmuramoyl-L-alanyl-gamma-D-glutamyl-L-lysine <=> UDPMurNAc(oyl-L-Ala-D-gamma-Glu-L-Lys-D-Ala-D-Ala). ATP + UDP-N-acetylmuramoyl-L-alanyl-gamma-D-glutamyl-L-lysine + D-Alanyl-D-alanine <=> ADP + Orthophosphate + UDPMurNAc(oyl-L-Ala-D-gamma-Glu-L-Lys-D-Ala-D-Ala) (R04573, EC 6.3.2.10). Catalysed by UDP-N-acetylmuramoyl-tripeptide--D-alanyl-D-alanine ligase: RTB9991CWPP_02815.
UDPMurNAc(oyl-L-Ala-D-gamma-Glu-L-Lys-D-Ala-D-Ala) <=> MurAc(oyl-L-Ala-D-gamma-Glu-L-Lys-D-Ala-D-Ala)-diphospho-undecaprenol. UDPMurNAc(oyl-L-Ala-D-gamma-Glu-L-Lys-D-Ala-D-Ala) + di-trans,poly-cis-Undecaprenyl phosphate <=> UMP + MurAc(oyl-L-Ala-D-gamma-Glu-L-Lys-D-Ala-D-Ala)-diphospho-undecaprenol (R05629, EC 2.7.8.13). Catalysed by phospho-N-acetylmuramoyl-pentapeptide-transferase: mraY.
MurAc(oyl-L-Ala-D-gamma-Glu-L-Lys-D-Ala-D-Ala)-diphospho-undecaprenol <=> Undecaprenyl-diphospho-N-acetylmuramoyl-(N-acetylglucosamine)-L-alanyl-gamma-D-glutamyl-L-lysyl-D-alanyl-D-alanine. MurAc(oyl-L-Ala-D-gamma-Glu-L-Lys-D-Ala-D-Ala)-diphospho-undecaprenol + UDP-N-acetyl-alpha-D-glucosamine <=> Undecaprenyl-diphospho-N-acetylmuramoyl-(N-acetylglucosamine)-L-alanyl-gamma-D-glutamyl-L-lysyl-D-alanyl-D-alanine + UDP (R05662, EC 2.4.1.227). Catalysed by UDP-N-acetylglucosamine--N-acetylmuramyl-(pentapeptide) pyrophosphoryl-undecaprenol N-acetylglucosamine transferase: murG.
UDP-N-acetylmuramoyl-L-alanine <=> UDP-N-acetylmuramate. ATP + UDP-N-acetylmuramate + L-Alanine <=> ADP + Orthophosphate + UDP-N-acetylmuramoyl-L-alanine (R03193, EC 6.3.2.8). Catalysed by UDP-N-acetylmuramate--alanine ligase: murC (RTB9991CWPP_01165).
3-Carboxy-cis,cis-muconate <=> 3,4-Dihydroxybenzoate. 3,4-Dihydroxybenzoate + Oxygen <=> 3-Carboxy-cis,cis-muconate (R01631, EC 1.13.11.3). Catalysed by protocatechuate 3,4-dioxygenase, beta subunit: RTB9991CWPP_01885.
D-Allose 6-phosphate <=> D-Allulose 6-phosphate (R09030, EC 5.3.1.6). Catalysed by ribose 5-phosphate isomerase B: RTB9991CWPP_01415.
Glutaminyl-tRNA <=> L-Glutamyl-tRNA(Gln). Glutaminyl-tRNA + L-Glutamate + Orthophosphate + ADP <=> L-Glutamyl-tRNA(Gln) + L-Glutamine + ATP + H2O (R03905, EC 6.3.5.7). Catalysed by aspartyl-tRNA(Asn)/glutamyl-tRNA(Gln) amidotransferase subunit A: gatA (RTB9991CWPP_00695); aspartyl-tRNA(Asn)/glutamyl-tRNA(Gln) amidotransferase subunit B: gatB (RTB9991CWPP_00690); aspartyl-tRNA(Asn)/glutamyl-tRNA(Gln) amidotransferase subunit C: gatC (RTB9991CWPP_00700).
3-Hydroxyisovaleryl-CoA <=> 3-Methylcrotonyl-CoA. 3-Hydroxyisovaleryl-CoA <=> 3-Methylcrotonyl-CoA + H2O (R04137, EC 4.2.1.17). Catalysed by 3-hydroxyacyl-CoA dehydrogenase / enoyl-CoA hydratase / 3-hydroxybutyryl-CoA epimerase: RTB9991CWPP_02640.
(2S,3S)-3-Hydroxy-2-methylbutanoyl-CoA <=> 2-Methylacetoacetyl-CoA. (2S,3S)-3-Hydroxy-2-methylbutanoyl-CoA + NAD+ <=> 2-Methylacetoacetyl-CoA + NADH + H+ (R04203, EC 1.1.1.35). Catalysed by 3-hydroxyacyl-CoA dehydrogenase / enoyl-CoA hydratase / 3-hydroxybutyryl-CoA epimerase: RTB9991CWPP_02640.
(2S,3S)-3-Hydroxy-2-methylbutanoyl-CoA <=> 2-Methylbut-2-enoyl-CoA. (2S,3S)-3-Hydroxy-2-methylbutanoyl-CoA <=> 2-Methylbut-2-enoyl-CoA + H2O (R04204, EC 4.2.1.17). Catalysed by 3-hydroxyacyl-CoA dehydrogenase / enoyl-CoA hydratase / 3-hydroxybutyryl-CoA epimerase: RTB9991CWPP_02640.
O-1-Alk-1-enyl-2-acyl-sn-glycero-3-phosphoethanolamine <=> 2-Acyl-1-(1-alkenyl)-sn-glycero-3-phosphate. O-1-Alk-1-enyl-2-acyl-sn-glycero-3-phosphoethanolamine + H2O <=> 2-Acyl-1-(1-alkenyl)-sn-glycero-3-phosphate + Ethanolamine (R07385, EC 3.1.4.4). Catalysed by phospholipase D: RTB9991CWPP_03875.
L-Selenomethionine <=> Selenomethionyl-tRNA(Met). ATP + L-Selenomethionine + tRNA(Met) <=> AMP + Diphosphate + Selenomethionyl-tRNA(Met) (R04773, EC 6.1.1.10). Catalysed by methionyl-tRNA synthetase: RTB9991CWPP_03255.
Linamarin <=> Acetone cyanohydrin. Linamarin + H2O <=> Acetone cyanohydrin + beta-D-Glucose (R10040, EC 3.2.1.21). Catalysed by beta-glucosidase: RTB9991CWPP_03365.
(S)-2-Aminobutanoate <=> 2-Oxobutanoate. (S)-2-Aminobutanoate + 2-Oxoglutarate <=> 2-Oxobutanoate + L-Glutamate (R10991, EC 2.6.1.42). Catalysed by branched-chain amino acid aminotransferase: RTB9991CWPP_02050.
H. pylori KDO2-lipid IVA <=> Stearoyl-KDO2-lipid IVA. Octadecanoyl-[acyl-carrier protein] + H. pylori KDO2-lipid IVA <=> Stearoyl-KDO2-lipid IVA + Acyl-carrier protein (R12193, EC 2.3.1.-). Catalysed by Kdo2-lipid IVA lauroyltransferase/acyltransferase: RTB9991CWPP_03380.
Daidzin <=> Daidzein. Daidzin + H2O <=> Daidzein + beta-D-Glucose (R13051, EC 3.2.1.21). Catalysed by beta-glucosidase: RTB9991CWPP_03365.
Acyl-[acyl-carrier protein] + Malonyl-[acyl-carrier protein] <=> 3-Oxoacyl-[acyl-carrier protein] + CO2 + Acyl-carrier protein (R02768, EC 2.3.1.179). Catalysed by 3-oxoacyl-[acyl-carrier-protein] synthase II: RTB9991CWPP_03610.

Other genes on the map
RTB9991CWPP_01275: Ubiquinol-cytochrome c reductase iron-sulfur subunit [K00411; EC 7.1.1.8]
RTB9991CWPP_01280: cytochrome b [K00412]
RTB9991CWPP_01285: cytochrome c1, heme protein precursor [K00413]
RTB9991CWPP_00450: Acyl-CoA desaturase [K00507; EC 1.14.19.1]
RTB9991CWPP_00520: F0F1 ATP synthase subunit A [K02108]
RTB9991CWPP_00530: F0F1 ATP synthase subunit B' [K02109]
RTB9991CWPP_00535: F0F1 ATP synthase subunit B [K02109]
RTB9991CWPP_00525: F0F1 ATP synthase subunit C [K02110]
RTB9991CWPP_03800: F0F1 ATP synthase subunit alpha [K02111; EC 7.1.2.2, 7.2.2.1]
RTB9991CWPP_03790: F0F1 ATP synthase subunit beta [K02112; EC 7.1.2.2, 7.2.2.1]
RTB9991CWPP_03805: F0F1 ATP synthase subunit delta [K02113]
atpC (RTB9991CWPP_03785): F0F1 ATP synthase subunit epsilon [K02114]
RTB9991CWPP_03795: F0F1 ATP synthase subunit gamma [K02115]
RTB9991CWPP_02680: penicillin-binding protein [K03587; EC 3.4.16.4]
RTB9991CWPP_03820: penicillin-binding protein 1A [K05366; EC 2.4.99.28, 3.4.16.4]
RTB9991CWPP_00910: bifunctional penicillin-binding protein 1C [K05367; EC 2.4.99.28]
RTB9991CWPP_02670: penicillin-binding protein [K05515; EC 3.4.16.4]
RTB9991CWPP_01850: D-alanyl-D-alanine carboxypeptidase [K07258; EC 3.4.16.4]
RTB9991CWPP_01195: cytochrome c [K08738]

The pathway described above: Metabolic pathways - Rickettsia typhi B9991CWPP
KEGG pathway rtb01100

Modules complete in this genome
Pyrimidine ribonucleotide biosynthesis, UMP => UDP/UTP,CDP/CTP (M00052)
Deoxyribonucleotide biosynthesis, ADP/GDP/CDP/UDP => dATP/dGTP/dCTP/dUTP (M00053)
NADH:quinone oxidoreductase, prokaryotes (M00144)
Succinate dehydrogenase, prokaryotes (M00149)
Citrate cycle, first carbon oxidation, oxaloacetate => 2-oxoglutarate (M00010)
Citrate cycle, second carbon oxidation, 2-oxoglutarate => oxaloacetate (M00011)
Citrate cycle (TCA cycle, Krebs cycle) (M00009)
Cytochrome bc1 complex respiratory unit (M00151)
F-type ATPase, prokaryotes and chloroplasts (M00157)
Phosphate acetyltransferase-acetate kinase pathway, acetyl-CoA => acetate (M00579)
Fatty acid biosynthesis, elongation (M00083)
Pyruvate oxidation, pyruvate => acetyl-CoA (M00307)
Phosphatidylethanolamine (PE) biosynthesis, PA => PS => PE (M00093)
CAM (Crassulacean acid metabolism), light (M00169)
Lipoic acid biosynthesis, plants and bacteria, octanoyl-ACP => dihydrolipoyl-E2/H (M00881)
Pyrimidine deoxyribonucleotide biosynthesis, UDP => dTTP (M00938)
PreQ1 biosynthesis, GTP => 7-Aminomethyl-7-deazaguanine (M00988)
